Threonine and Lysine Metabolism in an organism or community that the file does not name
Subsystem of iRhto1108C (ranaabarghout/kinGEMs), a genome-scale metabolic model of an organism or community that the file does not name. It holds 12 reactions and 12 genes.
The model file names no subsystems; reactions are grouped by the subsystem or pathway that their identifiers have in BiGG, VMH, KEGG or MetaCyc, so a group may be only a fragment of its pathway.

1. aspartate kinase, EC 2.7.2.4
   L-aspartate + ATP => 4-phospho-L-aspartate + ADP  (cytoplasm)
   Genes: HOM3
   KEGG R00480

2. aspartate-semialdehyde dehydrogenase, EC 1.2.1.11
   4-phospho-L-aspartate + H+ + NADPH => L-aspartate 4-semialdehyde + NADP(+) + phosphate  (cytoplasm)
   Genes: HOM2
   KEGG R02291

3. homoserine dehydrogenase (NADP), EC 1.1.1.3
   L-aspartate 4-semialdehyde + H+ + NADPH => L-homoserine + NADP(+)  (cytoplasm)
   Genes: HOM6 or (HOM6 and rt8370)
   KEGG R01775

4. homoserine kinase, EC 2.7.1.39
   ATP + L-homoserine => ADP + H+ + O-phospho-L-homoserine  (cytoplasm)
   Genes: THR1
   KEGG R01771

5. threonine synthase, EC 4.2.3.1
   H2O + O-phospho-L-homoserine => phosphate + L-threonine  (cytoplasm)
   Genes: THR4
   KEGG R01466

6. threonine aldolase, EC 4.1.2.5
   L-threonine => acetaldehyde + L-glycine  (cytoplasm)
   Genes: GLY1 or rt7814
   KEGG R00751

7. L-allo-threonine dehydrogenase, EC 1.1.1.381
   L-allothreonine + NADP(+) <=> L-2-amino-3-oxobutanoate + H+ + NADPH  (cytoplasm)
   Genes: YMR226C
   KEGG R10851

8. L-2-amino-3-oxobutanoate decarboxylation (spontaneous), EC 1.1.1.381
   L-2-amino-3-oxobutanoate + H+ => aminoacetone + CO2  (cytoplasm)
   KEGG R03758

9. L-allo-threonine aldolase, EC 4.1.2.48
   L-allothreonine => acetaldehyde + L-glycine  (cytoplasm)
   Genes: GLY1
   KEGG R06171

10. saccharopine dehydrogenase (NADP, L-glutamate forming), EC 1.5.1.10
   L-allysine + L-glutamate + H+ + NADPH => H2O + NADP(+) + L-saccharopine  (cytoplasm)
   Genes: LYS9
   KEGG R02315

11. saccharopine dehydrogenase (NAD, L-lysine forming), EC 1.5.1.7
   H2O + NAD + L-saccharopine => 2-oxoglutarate + H+ + L-lysine + NADH  (cytoplasm)
   Genes: LYS1 or LYS9
   KEGG R00715

12. succinyl-diaminopimelate desuccinylase, EC 3.5.1.18
   H2O + N-Succinyl-LL-2,6-diaminoheptanedioate => LL-2,6-diaminoheptanedioate + succinate  (cytoplasm)
   Genes: rt3986
   KEGG R02734